Cardiolipin Biosynthesis CL(10:0/i-17:0/18:2(9Z,11Z)/a-21:0) (SMP0181916, PW183608)

Organism: Homo sapiens
Category: Metabolite Pathway / Metabolic

Summary:
Cardiolipin (CL) is an important component of the inner mitochondrial membrane where it constitutes about 20% of the total lipid composition. It is essential for the optimal function of numerous enzymes that are involved in mitochondrial energy metabolism (Wikipedia). Cardiolipin biosynthesis occurs mainly in the mitochondria, but there also exists an alternative synthesis route for CDP-diacylglycerol that takes place in the endoplasmic reticulum. This second route may supplement this pathway. All membrane-localized enzymes are coloured dark green in the image. First, dihydroxyacetone phosphate (or glycerone phosphate) from glycolysis is used by the cytosolic enzyme glycerol-3-phosphate dehydrogenase [NAD(+)] to synthesize sn-glycerol 3-phosphate. Second, the mitochondrial outer membrane enzyme glycerol-3-phosphate acyltransferase esterifies an acyl-group to the sn-1 position of sn-glycerol 3-phosphate to form 1-acyl-sn-glycerol 3-phosphate (lysophosphatidic acid or LPA). Third, the enzyme 1-acyl-sn-glycerol-3-phosphate acyltransferase converts LPA into phosphatidic acid (PA or 1,2-diacyl-sn-glycerol 3-phosphate) by esterifying an acyl-group to the sn-2 position of the glycerol backbone. PA is then transferred to the inner mitochondrial membrane to continue cardiolipin synthesis. Fourth, magnesium-dependent phosphatidate cytidylyltransferase catalyzes the conversion of PA into CDP-diacylglycerol. Fifth, CDP-diacylglycerol--glycerol-3-phosphate 3-phosphatidyltransferase synthesizes phosphatidylglycerophosphate (PGP). Sixth, phosphatidylglycerophosphatase and protein-tyrosine phosphatase dephosphorylates PGP to form phosphatidylglycerol (PG). Last, cardiolipin synthase catalyzes the synthesis of cardiolipin by transferring a phosphatidyl group from a second CDP-diacylglycerol to PG. It requires a divalent metal cation cofactor.

Proteins:
Glycerol-3-phosphate dehydrogenase [NAD(+)], cytoplasmic (GPD1, P21695); 1-Acyl-sn-glycerol-3-phosphate acyltransferase epsilon (AGPAT5, Q9NUQ2); Phosphatidate cytidylyltransferase 2 (CDS2, O95674); CDP-diacylglycerol--glycerol-3-phosphate 3-phosphatidyltransferase, mitochondrial (PGS1, Q32NB8); Phosphatidylglycerophosphatase and protein-tyrosine phosphatase 1 (PTPMT1, Q8WUK0); Cardiolipin synthase (CRLS1, Q9UJA2); Glycerol-3-phosphate acyltransferase

Genes in the diagram:
GPAM

Metabolites:
CDP-DG(18:2(9Z,11Z)/a-21:0); Coenzyme A; Cytidine monophosphate; Cytidine triphosphate; Decanoyl-CoA; Dihydroxyacetone phosphate; Glycerol 3-phosphate; Hydrogen Ion; Isoheptadecanoyl-CoA; LysoPA(10:0/0:0); NAD; NADH; PA(10:0/i-17:0); PG(16:0/16:0); Phosphate; Pyrophosphate; Water

Reactions among these elements:
1. Dihydroxyacetone phosphate + NADH => Glycerol 3-phosphate + NAD; enzyme: Glycerol-3-phosphate dehydrogenase [NAD(+)], cytoplasmic (GPD1)
2. Decanoyl-CoA + Glycerol 3-phosphate => Coenzyme A + LysoPA(10:0/0:0); enzyme: Glycerol-3-phosphate acyltransferase (GPAM), glycerol-3-phosphate acyltransferase
3. LysoPA(10:0/0:0) + Isoheptadecanoyl-CoA => Coenzyme A + PA(10:0/i-17:0); enzyme: 1-Acyl-sn-glycerol-3-phosphate acyltransferase epsilon

References:
PMID 16678169, PMID 21173190, PMID 22409430, PMID 16460752, PMID 24549054, PMID 7772607, PMID 14702039, PMID 17974005